2702.103 (emmamglass/bacterialvaginosis_interactions): Reactions with no subsystem
Organism: Gardnerella vaginalis
90 reactions and 46 genes.
The model names genes by KEGG entries, such as cth:Cthe_0605. These are probably homologs, not this organism's own genes.

1. N-Acetylmuramoyl-Ala amidohydrolase, EC 3.5.1.28
   N-Acetylmuramoyl-Ala + H2O <=> N-Acetyl-D-muramoate + L-Alanine  (cytosol)
   Genes: cth:Cthe_0605 or aur:HMPREF9243_1865 or lagl:BEN83_03485

2. aminopeptidase (ala-leu)
   L-ala-L-leu + H2O <=> L-Alanine + L-Leucine  (cytosol)

3. aminopeptidase (ala-gln)
   L-ala-L-gln + H2O <=> L-Alanine + L-Glutamine  (cytosol)

4. Protein biosynthesis
   0.5 L-Asparagine + 0.05 L-Histidine + 0.5 L-Alanine + 0.25 L-Arginine + 0.5 L-Aspartate + 0.05 L-Cysteine + 0.25 L-Glutamine + 0.5 L-Glutamate + 0.5 Glycine + 0.5 L-Isoleucine + 0.5 L-Leucine + 0.5 L-Lysine + 0.25 L-Methionine + 0.5 L-Phenylalanine + 0.25 L-Proline + 0.5 L-Serine + 0.5 L-Threonine + 0.05 L-Tryptophan + 0.25 L-Tyrosine + 0.5 L-Valine + H2O + 20 ATP => Protein biosynthesis + 20 ADP + 20 Phosphate  (cytosol)

5. Biomass Reaction
   0.4 Protein biosynthesis + 0.15 RNA transcription + 0.05 DNA replication + 0.05 Lipid + 0.2 Cell Wall polymer + 0.2 Cofactor Pool + 20 H2O + 20 ATP => Biomass + 20 ADP + 20 Phosphate  (cytosol)

6. Ornithine Ketoacid Aminotransferase, EC 2.6.1.13
   Pyruvate + Ornithine <=> L-Alanine + L-Glutamate5-semialdehyde  (cytosol)

7. aminopeptidase (met-ala)
   L-met-L-ala + H2O <=> L-Alanine + L-Methionine  (cytosol)

8. aminopeptidase (ala-his)
   L-ala-L-his + H2O <=> L-Alanine + L-Histidine  (cytosol)

9. para-aminobenzoate synthetase component II
   L-Glutamine + Chorismate => Pyruvate + L-Glutamate + H+ + ABEE  (cytosol)

10. (S)-2-Acetolactate pyruvate-lyase (carboxylating), EC 2.2.1.6
   2-Hydroxyethyl-ThPP + Pyruvate <=> (2S)-2-hydroxy-2-methyl-3-oxobutanoate + TPP  (cytosol)
   Genes: gvg:HMPREF0421_20896

11. (S)-2-Aceto-2-hydroxybutanoate pyruvate-lyase (carboxylating), EC 2.2.1.6
   2-Oxobutyrate + 2-Hydroxyethyl-ThPP <=> 2-Aceto-2-hydroxybutanoate + TPP  (cytosol)
   Genes: gvg:HMPREF0421_20896

12. 2-Acetolactate pyruvate-lyase (carboxylating), EC 2.2.1.6
   Pyruvate + 2-Hydroxyethyl-ThPP <=> TPP + ALCTT  (cytosol)
   Genes: gvg:HMPREF0421_20896

13. Pyruvate Oxidase (2)
   H2O + 1.5 O2 + Phosphate + Pyruvate + H+ <=> CO2 + 2 H2O2 + Acetylphosphate  (cytosol)

14. Cofactor Pool
   0.005 ABEE + 0.005 BIOT + 0.005 PAN + 0.005 Pyridoxol + 0.005 Folate + 0.005 Nicotinamide + 0.005 Riboflavin + 0.005 Thiamin + 0.005 Co2+ + 0.005 Mn2+ + 0.005 Mg + 0.005 Na+ + 0.005 Ca2+ + 0.005 Fe2+ + 0.005 K+ + 0.005 Cl- + 0.005 Acetyl-CoA + 0.0005 CoA + 0.0005 FAD + 0.005 NAD + 0.005 NADH + 0.005 NADP + 0.005 NADPH + 0.005 ATP + 0.005 ADP + 0.5 Phosphate + 0.005 PPi + 0.005 GTP + 0.005 GDP => Cofactor Pool  (cytosol)

15. Pled, EC 2.7.7.65
   2 GTP <=> cdiGMP + 2 PPi + 2 H+  (cytosol)
   Genes: pcay:FRD00_28285 or gba:J421_2715 or cap:CLDAP_13880 or mbu:Mbur_1899 or bmx:BMS_2753 or bsed:DN745_08300

16. ATP:adenylylsulfate 3'-phosphotransferase, EC 2.7.1.25
   Adenylylselenate + ATP <=> 3'-Phosphoadenylylselenate + ADP + H+  (cytosol)
   Genes: rpe:RPE_1761 or abq:ABAZ39_06030 or gak:X907_0578 or azt:TSH58p_03810 or pmob:HG718_01310

17. R04940
   NADPH + 3'-Phosphoadenylylselenate <=> NADP + Adenosine 3-5-bisphosphate + H+ + Selenite  (cytosol)

18. 3'(2'),5'-BISPHOSPHATE-NUCLEOTIDASE-RXN, EC 3.1.3.7
   Adenosine 3-5-bisphosphate + H2O => AMP + Phosphate  (cytosol)
   Genes: dal:Dalk_2742 or gvg:HMPREF0421_20492 or kst:KSMBR1_2007

19. Hydrogen selenide:NADP+ oxidoreductase, EC 1.8.1.2
   3 H2O + 3 NADPH + Selenide <=> 3 NADP + 10 H+ + Selenite  (cytosol)

20. Hydrogen-sulfide:ferredoxin oxidoreductase, EC 1.8.7.1
   3 H2O + Selenide + 6 Oxidizedferredoxin <=> 7 H+ + Selenite + 6 Reducedferredoxin  (cytosol)

21. R05617_c
   14 Farnesylfarnesylgeraniol + 37 1-4-Dihydroxy-2-naphthoate <=> 47 2dmmq7 + 27 CO2 + 14 PPi + 135 H+  (cytosol)
   Genes: gvh:HMPREF9231_0993

22. Udp-Glucose:1,2-Diacyl-3-O-(Alpha-D-Glucopyranosyl)-Sn-Glycerol (1->2) Glucosyltransferase, EC 2.4.1.208
   1,2-Diacyl-3-O-(alpha-D-glucopyranosyl)-sn-glycerol + UDP-glucose <=> Glcalpha1->2Glcalpha1->3acyl2Gro + UDP  (cytosol)
   Genes: fma:FMG_0874

23. Cyanoglycoside glucohydrolase, EC 3.2.1.21
   Cyanoglycoside + H2O <=> Cyanohydrin + D-Glucose  (cytosol)
   Genes: now:GBF35_11770 or noa:BKM31_32915

24. B-Galactosidase, EC 3.2.1.108, 3.2.1.23
   Galactose + D-Glucose => LACT + H2O  (cytosol)
   Genes: tit:Thit_0052 or alus:STSP2_02529 or gvh:HMPREF9231_1385 or gvg:HMPREF0421_21247 or lrs:PX52LOC_03356

25. Glucose 6-Phosphate Dehydrogenase (G6P-A), EC 1.1.1.49
   NADP + 6-O-phosphonato-alpha-D-glucopyranose <=> NADPH + H+ + 6-phospho-D-glucono-1-5-lactone  (cytosol)
   Genes: gvg:HMPREF0421_21326

26. O3-Acetyl-L-serine acetate-lyase (adding hydrogen sulfide), EC 2.5.1.47, 2.5.1.49
   H2S2O3 + O-Acetyl-L-serine + trdrd <=> Sulfite + Acetate + H+ + L-Cysteine + trdox  (cytosol)
   Genes: gvg:HMPREF0421_21031 or pfla:Pflav_073950

27. Citrate Oxaloacetate-Lyase (Forming Acetate From The Pro-S Carboxymethyl Group Of Citrate), EC 4.1.3.6
   Citrate <=> Acetate + Oxaloacetate  (cytosol)

28. Hydrogen Sulfide Nadp Oxidoreductase
   3 H2O + NADP + H2S <=> NADPH + 5 H+ + Sulfite  (cytosol)

29. biotin synthase (ala-L producing)
   Dethiobiotin + L-Cysteine => L-Alanine + 2 H+ + BIOT  (cytosol)

30. Glycodeoxycholate amidohydrolase, EC 3.5.1.24
   Glycodeoxycholate + H2O <=> Deoxycholate + Glycine  (cytosol)
   Genes: metg:HT051_02635

31. Taurodeoxycholate amidohydrolase, EC 3.5.1.24
   Taurodeoxycholate + H2O <=> Taurine + Deoxycholate  (cytosol)
   Genes: metg:HT051_02635

32. biotin carboxylase, EC 6.3.4.14
   Holo-[carboxylase] + ATP + H2CO3 <=> Carboxybiotin-carboxyl-carrier protein + ADP + Phosphate + H+  (cytosol)
   Genes: gvg:HMPREF0421_21230

33. CTP:tRNA cytidylyltransferase, EC 2.7.7.72
   CTP + tRNA with a 3' cytidine <=> tRNA with a 3' CC + PPi + H+  (cytosol)
   Genes: chu:CHU_2535

34. ATP:tRNA adenylyltransferase, EC 2.7.7.72
   tRNA with a 3' CC + ATP <=> tRNA with a 3' CCA end + PPi + H+  (cytosol)
   Genes: chu:CHU_2535

35. Alpha-Amylase, Amy3, Putative / 1,4-Alpha-D-Glucan Glucanohydrolase, Putative, EC 3.2.1.1
   Starch <=> Dextrin  (cytosol)
   Genes: gvh:HMPREF9231_0972 or gvg:HMPREF0421_20243

36. Se-Adenosylselenohomocysteine hydrolase, EC 3.3.1.1
   Se-Adenosylselenohomocysteine + H2O <=> Selenohomocysteine + Adenosine  (cytosol)
   Genes: gvg:HMPREF0421_20382

37. dTDPglucose 4-epimerase, EC 5.1.3.2
   dTDPglucose <=> dTDP-galactose  (cytosol)
   Genes: gvg:HMPREF0421_21174 or con:TQ29_09885

38. Atp:L-Selenomethione S-Adenosyltransferase, EC 2.5.1.6
   Selenomethionine + H2O + ATP <=> Se-Adenosylselenomethionine + Phosphate + PPi + H+  (cytosol)
   Genes: gvh:HMPREF9231_0802

39. Monocarboxylic acid amide amidohydrolase, EC 3.5.1.4
   Monocarboxylic acid amide + H2O <=> Carboxylic acid + NH3  (cytosol)
   Genes: lagg:B0E33_10030

40. 2-dehydro-L-idonate:NADP+ 5-oxidoreductase, EC 1.1.1.274
   2-Dehydro-D-galactonate + NADP <=> 2,5-diketo-D-gluconate + NADPH + H+  (cytosol)
   Genes: gvg:HMPREF0421_20375

41. ATP:N-acetyl-D-glucosamine 1-phosphotransferase, EC 2.7.1.162
   ATP + N-Acetyl-beta-D-glucosamine <=> 2-acetamido-2-deoxy-1-O-phosphonato-alpha-D-glucopyranose + ADP + H+  (cytosol)
   Genes: mro:MROS_1678

42. Os03g0599800 protein, EC 5.4.99.30
   UDP-L-arabinofuranose <=> UDP-L-arabinose  (cytosol)
   Genes: lacy:A4V08_23345 or gvg:HMPREF0421_20414

43. tRNA-guanine:queuine tRNA-ribosyltransferase, EC 2.4.2.29
   Base Q + tRNA guanine <=> tRNA queuine + Guanine  (cytosol)
   Genes: gvh:HMPREF9231_0066

44. Fructokinase, EC 2.7.1.1, 2.7.1.4
   ATP + D-Fructose <=> ADP + H+ + D-fructose-6-phosphate  (cytosol)
   Genes: gvh:HMPREF9231_0350

45. Phosphatidylglycerol synthase (n-C16:0), EC 2.7.8.5
   CDP-1,2-dihexadecanoylglycerol + Glycerol-3-phosphate <=> Phosphatidylglycerophosphate dihexadecanoyl + CMP  (cytosol)

46. Lipid composition
   0.005 Phosphatidylglycerophosphate ditetradecanoyl + 0.005 Diglucosyl-1,2 dipalmitoylglycerol + 0.005 Diglucosyl-1,2 dimyristoylglycerol + 0.005 Monoglucosyl-1,2 dipalmitoylglycerol + 0.005 Phosphatidylglycerophosphate dihexadecanoyl + 0.005 Phosphatidylglycerol dioctadecanoyl + 0.005 Monoglucosyl-1,2 dimyristoylglycerol => Lipid  (cytosol)

47. Deoxycytidine kinase, EC 2.7.1.74
   ATP + Deoxycytidine => H+ + dCMP + dGDP  (cytosol)

48. DNA replication
   dATP + 0.5 dCTP + TTP + 0.5 dGTP + 4 ATP + H2O => DNA replication + 4 ADP + 4 Phosphate + PPi  (cytosol)

49. Glycerol-3-Phosphate: Acyl-Coa Acyltransferase (16:0), EC 2.3.1.15
   H+ + Glycerol-3-phosphate + Palmitoyl-CoA <=> 1-hexadecanoyl-sn-glycerol 3-phosphate + CoA  (cytosol)

50. palmitoyl-1-acylglycerol-3-phosphate O-acyltransferase, EC 2.3.1.51
   Palmitoyl-CoA + 1-hexadecanoyl-sn-glycerol 3-phosphate <=> CoA + 1,2-dihexadecanoyl-sn-glycerol 3-phosphate  (cytosol)

51. CDP-Diacylglycerol pyrophostatase (n-C16:0), EC 3.6.1.26
   CDP-1,2-dihexadecanoylglycerol + H2O <=> 1,2-dihexadecanoyl-sn-glycerol 3-phosphate + CMP + H+  (cytosol)

52. diacylglycerol kinase (n-C16:0), EC 2.7.1.107
   ATP + 1,2-Diacyl-sn-glycerol dihexadecanoyl <=> ADP + 1,2-dihexadecanoyl-sn-glycerol 3-phosphate  (cytosol)

53. Peptidoglycan synthesis
   Undecaprenyl-diphospho-N-acetylmuramoyl-(N-acetylglucosamine)-L-alanyl-gamma-D-glutamyl-L-lysyl-D-alanyl-D-alanine + Undecaprenyl-diphospho-N-acetylmuramoyl--N-acetylglucosamine-L-ala-D-glu-meso-2-6-diaminopimeloyl-D-ala-D-ala + 4 ATP + H2O => generic peptidoglycan (mass) + Bactoprenyl diphosphate + 0.5 D-Alanine + 4 ADP + 4 Phosphate  (cytosol)

54. UDP-N-acetylmuramoyl-L-alanyl-D-gamma-glutamyl-meso-2,6-diaminopimelate-D-alanine L,D-carboxypeptidase
   UDP-N-acetylmuramoyl-L-alanyl-D-gamma-glutamyl-meso-2,6-diaminopimelate-D-alanine + H2O <=> D-Alanine + UDP-N-acetylmuramoyl-L-alanyl-D-gamma-glutamyl-meso-2-6-diaminopimelate  (cytosol)

55. undecaprenyl-diphosphate synthase
   (E,E,E,E,E,E,E,Z,Z) Decaprenyl diphosphate + Isopentenyldiphosphate <=> PPi + H+ + Bactoprenyl diphosphate  (cytosol)

56. Gram positive cell wall biosynthesis
   0.05 Teichoic acid + 1.5 generic peptidoglycan (mass) => Cell Wall polymer  (cytosol)

57. myristoyl-UDP-glucosyltransferase (monoglucosyl)
   1,2-Diacyl-sn-glycerol ditetradecanoyl + UDP-glucose <=> Monoglucosyl-1,2 dimyristoylglycerol + UDP  (cytosol)

58. myristoyl-UDP-glucosyltransferase (diglucosyl)
   UDP-glucose + Monoglucosyl-1,2 dimyristoylglycerol <=> UDP + Diglucosyl-1,2 dimyristoylglycerol  (cytosol)

59. Nicotinate Nucleotide Pyrophosphate Phosphoribosyltransferase Carboxylating
   H+ + 5 PRPP + 3 Quinolinate => 6 PPi + 13 CO + 3 Nicotinate ribonucleotide  (cytosol)

60. fatty-acid--CoA ligase (n-C24:0), peroxisomal
   ATP + CoA + tetracosanoate => Lignoceroyl-CoA + PPi + AMP + H+  (cytosol)

61. fatty acid oxidation (tetradecansoyl-CoA), peroxisomal
   3 H2O + 3 NAD + 3 O2 + 3 CoA + Lignoceroyl-CoA <=> 3 NADH + 3 Acetyl-CoA + 3 H2O2 + 3 H+ + strcoa  (cytosol)

62. Fatty acid oxidation (double bond on odd num. carbon), peroxisomal
   Tetradecenoyl-CoA + 6 H2O + 6 NAD + 5 O2 + 6 CoA <=> 6 NADH + 7 Acetyl-CoA + 5 H2O2 + 7 H+  (cytosol)

63. stearoyl-1-acylglycerol-3-phosphate O-acyltransferase, EC 2.3.1.51
   H+ + strcoa + 1-octadecanoyl-sn-glycerol 3-phosphate <=> CoA + 1,2-dioctadecanoyl-sn-glycerol 3-phosphate  (cytosol)

64. cardiolipin hydrolase (periplasm, n-C18:0)
   cardiolipin tetraoctadecanoyl + H2O <=> 1,2-dioctadecanoyl-sn-glycerol 3-phosphate + Phosphatidylglycerol dioctadecanoyl  (cytosol)

65. cardiolipin synthase (periplasmic, n-C18:0)
   2 Phosphatidylglycerol dioctadecanoyl <=> Glycerol + cardiolipin tetraoctadecanoyl  (cytosol)

66. CDP-Diacylglycerol pyrophostatase (n-C14:0), EC 3.6.1.26
   CDP-1,2-ditetradecanoylglycerol + H2O <=> 1,2-ditetradecanoyl-sn-glycerol 3-phosphate + CMP + H+  (cytosol)

67. diacylglycerol kinase (n-C14:0), EC 2.7.1.107
   ATP + 1,2-Diacyl-sn-glycerol ditetradecanoyl <=> ADP + 1,2-ditetradecanoyl-sn-glycerol 3-phosphate  (cytosol)

68. 1-tetradecanoyl-sn-glycerol 3-phosphate O-acyltransferase (n-C14:0), EC 2.3.1.51
   1-tetradecanoyl-sn-glycerol 3-phosphate + H+ + Myristoyl-ACP <=> 1,2-ditetradecanoyl-sn-glycerol 3-phosphate + ACP  (cytosol)

69. glycerol-3-phosphate acyltransferase (C14:0), EC 2.3.1.15
   Glycerol-3-phosphate + Myristoyl-ACP <=> ACP + 1-tetradecanoyl-sn-glycerol 3-phosphate  (cytosol)

70. (E)-Octaprenyl-Diphosphate:Isopentenyl-Diphosphate Octaprenyltranstransferase, EC 2.5.1.-, 2.5.1.84, 2.5.1.85
   Isopentenyldiphosphate + Farnesylfarnesylgeraniol => Solanesyl diphosphate + PPi + H+  (cytosol)

71. OPPSYN-RXN, EC 2.5.1.-
   Isopentenyldiphosphate + Solanesyl diphosphate => (2E,6E,10E,14E,18E,22E,26E,30E,34E)-3,7,11,15,19,23,27,31,35,39-decamethyltetraconta-2,6,10,14,18,22,26,30,34,38-decaen-1-yl diphosphate + PPi + H+  (cytosol)

72. undecaprenyl-diphosphate synthase
   Isopentenyldiphosphate + (2E,6E,10E,14E,18E,22E,26E,30E,34E)-3,7,11,15,19,23,27,31,35,39-decamethyltetraconta-2,6,10,14,18,22,26,30,34,38-decaen-1-yl diphosphate => PPi + H+ + Bactoprenyl diphosphate  (cytosol)

73. Sodium Pump, EC 3.6.3.9, 7.2.2.l
   3 Na+ [extracellular] + H2O [extracellular] + ATP [cytosol] + 2 K+ [extracellular] <=> 3 Na+ [cytosol] + ADP [cytosol] + Phosphate [cytosol] + H+ [cytosol] + 2 K+ [cytosol]

74. palmitoyl-UDP-glucosyltransferase (monoglucosyl)
   1,2-Diacyl-sn-glycerol dihexadecanoyl + UDP-glucose <=> UDP + Monoglucosyl-1,2 dipalmitoylglycerol  (cytosol)

75. palmitoyl-UDP-glucosyltransferase (diglucosyl)
   UDP-glucose + Monoglucosyl-1,2 dipalmitoylglycerol <=> UDP + Diglucosyl-1,2 dipalmitoylglycerol  (cytosol)

76. protoporphyrinogen oxidase anaerobic
   ProtoporphyrinogenIX <=> 6 H+ + Protoporphyrin  (cytosol)

77. Protoporphyrinogen oxidase, EC 1.3.3.4
   3 O2 + 6 H+ + ProtoporphyrinogenIX <=> 6 H2O + Protoporphyrin  (cytosol)

78. Phosphatidylglycerol synthase (n-C14:0), EC 2.7.8.5
   Glycerol-3-phosphate + CDP-1,2-ditetradecanoylglycerol <=> CMP + Phosphatidylglycerophosphate ditetradecanoyl  (cytosol)

79. RNA transcription
   0.5 CTP + 0.5 UTP + 2 ATP + 0.5 GTP + H2O => RNA transcription + 2 ADP + 2 Phosphate + PPi  (cytosol)

80. CTP:Sedoheptulose 7-phosphate 1-phosphotransferase, EC 2.7.1.11
   CTP + Sedoheptulose7-phosphate <=> H+ + CDP + Sedoheptulose 1,7-bisphosphate  (cytosol)

81. UTP:Sedoheptulose 7-phosphate 1-phosphotransferase, EC 2.7.1.11
   UTP + Sedoheptulose7-phosphate <=> UDP + H+ + Sedoheptulose 1,7-bisphosphate  (cytosol)

82. acyl carrier protein synthase, mitochondrial
   H2O + CoA => Adenosine 3-5-bisphosphate + 2 H+ + Phosphopantetheine  (cytosol)

83. UDP-N-acetylmuramate:L-alanyl-gamma-D-glutamyl-meso-diaminopimelate-D-alanine ligase
   ATP + UDP-MurNAc + L-alanine-D-glutamate-meso-2,6-diaminoheptanedioate-D-alanine <=> ADP + Phosphate + H+ + UDP-N-acetylmuramoyl-L-alanyl-D-gamma-glutamyl-meso-2,6-diaminopimelate-D-alanine  (cytosol)

84. Teichoic acid biosynthesis
   CDPglycerol + N-Acetyl-beta-D-mannosaminyl-1,4-N-acetyl-D- glucosaminyldiphosphoundecaprenol => CMP + Teichoic acid  (cytosol)

85. Decaprenyl diphosphate synthase
   7 Isopentenyldiphosphate + Farnesyldiphosphate <=> 7 PPi + 7 H+ + (E,E,E,E,E,E,E,Z,Z) Decaprenyl diphosphate  (cytosol)

86. L-Aspartate:ammonia ligase (ADP-forming), EC 6.3.1.4
   ATP + NH3 + L-Aspartate => L-Asparagine + ADP + Phosphate + H+  (cytosol)

87. Pyridoxal 5'-Phosphate Synthase (Glutamine Hydrolyzing), EC 4.3.3.6
   NH3 + ribose-5-phosphate + Glyceraldehyde3-phosphate => 4 H2O + Phosphate + Pyridoxal phosphate + H+  (cytosol)

88. aminopeptidase (pro-gly), EC 3.4.11.2
   L-Prolinylglycine + H2O => Glycine + 2 H+ + L-Proline  (cytosol)

89. rxn41785_c, EC 1.17.1.11
   NAD + 2 Formate + 2 Oxidized-ferredoxins <=> NADH + 2 CO2 + H+ + 2 Reduced-ferredoxins  (cytosol)

90. rxn41598_c, EC 1.18.6.2
   40 H2O + 40 ATP + N2 + 12 Reduced-ferredoxins <=> 40 ADP + 40 Phosphate + 2 NH3 + 26 H+ + 3 H2 + 12 Oxidized-ferredoxins  (cytosol)

Genes: cth:Cthe_0605, aur:HMPREF9243_1865, lagl:BEN83_03485, pcay:FRD00_28285, gba:J421_2715, cap:CLDAP_13880, mbu:Mbur_1899, bmx:BMS_2753, bsed:DN745_08300, rpe:RPE_1761, abq:ABAZ39_06030, gak:X907_0578, azt:TSH58p_03810, pmob:HG718_01310, gvh:HMPREF9231_0993, dal:Dalk_2742, gvg:HMPREF0421_20492, kst:KSMBR1_2007, fma:FMG_0874, tit:Thit_0052, alus:STSP2_02529, gvh:HMPREF9231_1385, gvg:HMPREF0421_21247, lrs:PX52LOC_03356, now:GBF35_11770, noa:BKM31_32915, gvg:HMPREF0421_21326, gvg:HMPREF0421_20896, gvg:HMPREF0421_21031, pfla:Pflav_073950, metg:HT051_02635, gvg:HMPREF0421_21230, chu:CHU_2535, gvh:HMPREF9231_0972, gvg:HMPREF0421_20243, gvg:HMPREF0421_20382, gvg:HMPREF0421_21174, con:TQ29_09885, gvh:HMPREF9231_0802, lagg:B0E33_10030, gvg:HMPREF0421_20375, mro:MROS_1678, lacy:A4V08_23345, gvg:HMPREF0421_20414, gvh:HMPREF9231_0066, gvh:HMPREF9231_0350